AGORA2 Klebsiella pneumoniae UHKPC05: Purine synthesis
Organism: Klebsiella pneumoniae UHKPC05
13 reactions and 14 genes.
Reactions are grouped by the subsystem they have in other AGORA2 strains.

- N6-(1,2-Dicarboxyethyl)-AMP <-> AMP + Fumarate in the cytoplasm. adenylsuccinate lyase (EC 4.3.2.2), encoded by Y968_RS17990 or WP_004150804.1 or WP_004150804.1 or Y968_RS17990.
- (S)-2-[5-Amino-1-(5-phospho-D-ribosyl)imidazole-4-carboxamido]succinate <-> 5-Amino-1-(5-Phospho-D-ribosyl)imidazole-4-carboxamide + Fumarate in the cytoplasm. adenylosuccinate lyase (EC 4.3.2.2), encoded by WP_004150804.1 or Y968_RS17990 or WP_004150804.1 or Y968_RS17990.
- 10-Formyltetrahydrofolate + 5-Amino-1-(5-Phospho-D-ribosyl)imidazole-4-carboxamide <-> 5-Formamido-1-(5-phospho-D-ribosyl)imidazole-4-carboxamide + 5,6,7,8-Tetrahydrofolate in the cytoplasm. Phosphoribosylaminoimidazolecarboxamide Formyltransferase (EC 2.1.2.3), encoded by 1284790.3.821_12.peg.
- H2O + IMP <-> 5-Formamido-1-(5-phospho-D-ribosyl)imidazole-4-carboxamide in the cytoplasm. IMP Cyclohydrolase (EC 2.1.2.3, 3.5.4.10), encoded by 1284790.3.821_12.peg.
- L-glutamine + H2O + 5-Phospho-alpha-D-ribose 1-diphosphate -> L-glutamate + Diphosphate + 5-Phospho-beta-D-ribosylamine in the cytoplasm. Glutamine Phosphoribosyldiphosphate Amidotransferase (EC 2.4.2.14), encoded by 1284790.3.1003.peg.
- ATP + Glycine + 5-Phospho-beta-D-ribosylamine -> ADP + N1-(5-Phospho-D-ribosyl)glycinamide + H+ + phosphate in the cytoplasm. phosphoribosylglycinamide synthetase (EC 6.3.4.13), encoded by 1284790.3.820.peg.
- 10-Formyltetrahydrofolate + N1-(5-Phospho-D-ribosyl)glycinamide -> N2-Formyl-N1-(5-phospho-D-ribosyl)glycinamide + H+ + 5,6,7,8-Tetrahydrofolate in the cytoplasm. phosphoribosylglycinamide formyltransferase, irreversible (EC 2.1.2.2), encoded by 1284790.3.1072_4.peg or 1284790.3.5314_3.peg.
- ATP + N2-Formyl-N1-(5-phospho-D-ribosyl)glycinamide + L-glutamine + H2O -> ADP + 2-(Formamido)-N1-(5-phospho-D-ribosyl)acetamidine + L-glutamate + H+ + phosphate in the cytoplasm. Phosphoribosylformylglycinamidine Synthase (EC 6.3.5.3), encoded by 1284790.3.2070_5_6.peg or 1284790.3.2070_5_6.peg.
- ATP + 2-(Formamido)-N1-(5-phospho-D-ribosyl)acetamidine -> ADP + 5-amino-1-(5-phospho-D-ribosyl)imidazole + 2 H+ + phosphate in the cytoplasm. phosphoribosylaminoimidazole synthase (EC 6.3.3.1), encoded by 1284790.3.5313_8.peg.
- 5-amino-1-(5-phospho-D-ribosyl)imidazole + ATP + Bicarbonate -> 5-amino-1-(5-phospho-D-ribosyl)imidazole-4-carboxylate + ADP + H+ + phosphate in the cytoplasm. Phosphoribosylaminoimidazole carboxylase (EC 4.1.1.21), encoded by 1284790.3.3025_9.peg.
- 5-amino-1-(5-phospho-D-ribosyl)imidazole-4-carboxylate + L-aspartate + ATP -> (S)-2-[5-Amino-1-(5-phospho-D-ribosyl)imidazole-4-carboxamido]succinate + ADP + H+ + phosphate in the cytoplasm. phosphoribosylaminoimidazolesuccinocarboxamide synthase (EC 6.3.2.6), encoded by 1284790.3.5298_10.peg.
- ATP + Formate + N1-(5-Phospho-D-ribosyl)glycinamide -> ADP + N2-Formyl-N1-(5-phospho-D-ribosyl)glycinamide + H+ + phosphate in the cytoplasm. GAR transformylase-T (EC 2.1.2.-), encoded by WP_002911418.1 or Y968_RS23975.
- ATP + Inosine -> ADP + H+ + IMP in the cytoplasm. Insosine Kinase (EC 2.7.1.73), encoded by Y968_RS13955.